Integrated stress response (ISR) signaling pathway - Neisseria meningitidis NZ-05/33 (serogroup B)
KEGG pathway nmz04156
Organism: Neisseria meningitidis NZ-05/33 (serogroup B) (Prokaryotes > Bacteria > Betaproteobacteria > Neisseria)
Genes are placed on KEGG's reference pathway by orthology. The organism may not use every step.
Class: Cellular Processes > Cell growth and death

Genes:
* NMBNZ0533_1679: tRNA-Met [K14230]
* NMBNZ0533_1841: tRNA-Met [K14230]
* NMBNZ0533_1973: tRNA-Met [K14230]
* dnaK (NMBNZ0533_0593): chaperone protein DnaK [K04043]
* groL (NMBNZ0533_0351): chaperonin GroL [K04077; EC 5.6.1.7]
